Riboflavin metabolism in Sinorhizobium fredii USDA 257
Subsystem of Path2Models BMID000000142285, a genome-scale metabolic model of Sinorhizobium fredii USDA 257. It holds 12 reactions and 9 genes.
The model assigns no subsystems; reactions are grouped by the KEGG pathway of their KEGG reaction, so a group may be only a fragment of its pathway. Arrows are two-way because the pipeline did not curate directions.

1. ATP:FMN adenylyltransferase, EC 2.7.7.2
   H(+) + ATP + flavin mononucleotide <-> diphosphate(3-) + FAD  (intracellular)
   Genes: USDA257_c05120
   KEGG R00161

2. GTP 7,8-8,9-dihydrolase (diphosphate-forming), EC 3.5.4.25
   3 H2O + GTP <-> 2 H(+) + diphosphate(3-) + formate + 2,5-diamino-4-hydroxy-6-(5-phosphonatoribosylamino)pyrimidine(3-)  (intracellular)
   Genes: USDA257_c06180 or USDA257_c18560
   KEGG R00425

3. 2,5-Diamino-6-hydroxy-4-(5-phosphoribosylamino)-pyrimidine 2-aminohydrolase, EC 3.5.4.26
   H(+) + H2O + 2,5-diamino-4-hydroxy-6-(5-phosphonatoribosylamino)pyrimidine(3-) <-> NH4(+) + 5-amino-6-(5-phospho-D-ribosylamino)uracil  (intracellular)
   Genes: USDA257_c09330
   KEGG R03459

4. 5-amino-6-(5-phosphoribitylamino)uracil:NADP+ 1'-oxidoreductase, EC 1.1.1.193
   H(+) + 5-amino-6-(5-phospho-D-ribosylamino)uracil + NADPH <-> 5-amino-6-(5-phospho-D-ribitylamino)uracil + NADP(+)  (intracellular)
   Genes: USDA257_c09330
   KEGG R03458

5. FMNH2:NADP+ oxidoreductase, EC 1.5.1.-, 1.5.1.29, 1.5.1.38, 1.5.1.39
   2 H(+) + flavin mononucleotide + NADPH <-> FMNH2 + NADP(+)  (intracellular)
   Genes: USDA257_c22960
   KEGG R05706

6. R09083, EC 1.14.99.40
   5,6-dimethylbenzimidazole + H2O + D-erythrose 4-phosphate(2-) <-> FMNH2 + dioxygen  (intracellular)
   Genes: USDA257_c41170
   KEGG R09083

7. FMNH2:NAD+ oxidoreductase, EC 1.5.1.-, 1.5.1.29, 1.5.1.39, 1.5.1.41, 1.5.1.42
   2 H(+) + NADH(2-) + flavin mononucleotide <-> FMNH2 + NAD(+)  (intracellular)
   Genes: USDA257_c22960
   KEGG R05705

8. D-ribulose 5-phosphate formate-lyase (L-3,4-dihydroxybutan-2-one 4-phosphate-forming), EC 4.1.99.12
   H(+) + 1-deoxy-L-glycero-tetrulose 4-phosphate + formate <-> D-ribulose 5-phosphate(2-)  (intracellular)
   Genes: USDA257_c06180 or USDA257_c18560
   KEGG R07281

9. ATP:riboflavin 5'-phosphotransferase, EC 2.7.1.26
   H(+) + flavin mononucleotide + ADP <-> riboflavin + ATP  (intracellular)
   Genes: USDA257_c05120
   KEGG R00549

10. 6,7-Dimethyl-8-(1-D-ribityl)lumazine:6,7-dimethyl-8-(1-D-ribityl)lumazine 2,3-butanediyltransferase, EC 2.5.1.9
   H(+) + riboflavin + 5-amino-6-(D-ribitylamino)uracil <-> H(+) + 2 6,7-dimethyl-8-(1-D-ribityl)lumazine  (intracellular)
   Genes: USDA257_c09340
   KEGG R00066

11. 5-amino-6-(D-ribitylamino)uracil butanedionetransferase, EC 2.5.1.78, 2.5.1.9
   H(+) + 6,7-dimethyl-8-(1-D-ribityl)lumazine + 2 H2O + phosphate <-> H(+) + 1-deoxy-L-glycero-tetrulose 4-phosphate + 5-amino-6-(D-ribitylamino)uracil  (intracellular)
   Genes: USDA257_c09390 or USDA257_c45450
   KEGG R04457

12. CTP:riboflavin 5'-phosphotransferase, EC 2.7.1.161
   H(+) + CDP + flavin mononucleotide <-> riboflavin + CTP(3-)  (intracellular)
   Genes: USDA257_c05120
   KEGG R08574